Cardiolipin Biosynthesis CL(a-13:0/17:0/i-17:0/i-20:0) (SMP0664861)

Organism: Rattus norvegicus
Category: Metabolite Pathway / Metabolic
Propagated by homology from SMP0224350

Summary:
Cardiolipin (CL) is an important component of the inner mitochondrial membrane where it constitutes about 20% of the total lipid composition. It is essential for the optimal function of numerous enzymes that are involved in mitochondrial energy metabolism (Wikipedia). Cardiolipin biosynthesis occurs mainly in the mitochondria, but there also exists an alternative synthesis route for CDP-diacylglycerol that takes place in the endoplasmic reticulum. This second route may supplement this pathway. All membrane-localized enzymes are coloured dark green in the image. First, dihydroxyacetone phosphate (or glycerone phosphate) from glycolysis is used by the cytosolic enzyme glycerol-3-phosphate dehydrogenase [NAD(+)] to synthesize sn-glycerol 3-phosphate. Second, the mitochondrial outer membrane enzyme glycerol-3-phosphate acyltransferase esterifies an acyl-group to the sn-1 position of sn-glycerol 3-phosphate to form 1-acyl-sn-glycerol 3-phosphate (lysophosphatidic acid or LPA). Third, the enzyme 1-acyl-sn-glycerol-3-phosphate acyltransferase converts LPA into phosphatidic acid (PA or 1,2-diacyl-sn-glycerol 3-phosphate) by esterifying an acyl-group to the sn-2 position of the glycerol backbone. PA is then transferred to the inner mitochondrial membrane to continue cardiolipin synthesis. Fourth, magnesium-dependent phosphatidate cytidylyltransferase catalyzes the conversion of PA into CDP-diacylglycerol. Fifth, CDP-diacylglycerol--glycerol-3-phosphate 3-phosphatidyltransferase synthesizes phosphatidylglycerophosphate (PGP). Sixth, phosphatidylglycerophosphatase and protein-tyrosine phosphatase dephosphorylates PGP to form phosphatidylglycerol (PG). Last, cardiolipin synthase catalyzes the synthesis of cardiolipin by transferring a phosphatidyl group from a second CDP-diacylglycerol to PG. It requires a divalent metal cation cofactor.

References:
PMID 15057822, PMID 22673903, PMID 15489334, PMID 15632090